Cardiolipin Biosynthesis CL(16:1(9Z)/18:1(9Z)/20:0/20:4(5Z,8Z,11Z,14Z)) (SMP0084135, PW085153)

Organism: Caenorhabditis elegans
Category: Metabolite Pathway / Metabolic

Summary:
Cardiolipin (CL) is an important component of the inner mitochondrial membrane where it constitutes about 20% of the total lipid composition. It is essential for the optimal function of numerous enzymes that are involved in mitochondrial energy metabolism (Wikipedia). Cardiolipin biosynthesis occurs mainly in the mitochondria, but there also exists an alternative synthesis route for CDP-diacylglycerol that takes place in the endoplasmic reticulum. This second route may supplement this pathway. All membrane-localized enzymes are coloured dark green in the image. First, dihydroxyacetone phosphate (or glycerone phosphate) from glycolysis is used by the cytosolic enzyme glycerol-3-phosphate dehydrogenase [NAD(+)] to synthesize sn-glycerol 3-phosphate. Second, the mitochondrial outer membrane enzyme glycerol-3-phosphate acyltransferase esterifies an acyl-group to the sn-1 position of sn-glycerol 3-phosphate to form 1-acyl-sn-glycerol 3-phosphate (lysophosphatidic acid or LPA). Third, the enzyme 1-acyl-sn-glycerol-3-phosphate acyltransferase converts LPA into phosphatidic acid (PA or 1,2-diacyl-sn-glycerol 3-phosphate) by esterifying an acyl-group to the sn-2 position of the glycerol backbone. PA is then transferred to the inner mitochondrial membrane to continue cardiolipin synthesis. Fourth, magnesium-dependent phosphatidate cytidylyltransferase catalyzes the conversion of PA into CDP-diacylglycerol. Fifth, CDP-diacylglycerol--glycerol-3-phosphate 3-phosphatidyltransferase synthesizes phosphatidylglycerophosphate (PGP). Sixth, phosphatidylglycerophosphatase and protein-tyrosine phosphatase dephosphorylates PGP to form phosphatidylglycerol (PG). Last, cardiolipin synthase catalyzes the synthesis of cardiolipin by transferring a phosphatidyl group from a second CDP-diacylglycerol to PG.

Steps:
1. NADH + Dihydroxyacetone phosphate + Hydrogen Ion => NAD + Glycerol 3-phosphate; enzyme: Glycerol-3-phosphate dehydrogenase [NAD(+)], cytoplasmic (gpdh-2)
2. Palmitoleyl-CoA + Glycerol 3-phosphate => Coenzyme A + LPA(16:1(9Z)/0:0); enzyme: Probable glycerol-3-phosphate acyltransferase, mitochondrial (acl-6)
3. LPA(16:1(9Z)/0:0) + Oleoyl-CoA => Coenzyme A + PA(16:1(9Z)/18:1(9Z)); enzyme: Putative 1-acyl-sn-glycerol-3-phosphate acyltransferase acl-1 (acl-1)
4. Transport: PA(16:1(9Z)/18:1(9Z)) [Mitochondrial Outer Membrane] => PA(16:1(9Z)/18:1(9Z)) [Mitochondrial Inner Membrane]
5. PA(16:1(9Z)/18:1(9Z)) + Cytidine triphosphate => Pyrophosphate + CDP-DG(16:1(9Z)/18:1(9Z)); enzyme: Phosphatidate cytidylyltransferase (cdgs-1); EC 2.7.7.41
6. Glycerol 3-phosphate + CDP-DG(16:1(9Z)/18:1(9Z)) => Cytidine monophosphate + PGP(16:1(9Z)/18:1(9Z)); enzyme: CDP-diacylglycerol--glycerol-3-phosphate 3-phosphatidyltransferase (pgs-1); EC 2.7.8.5
7. Water + PGP(16:1(9Z)/18:1(9Z)) => PG(16:1(9Z)/18:1(9Z)) + Phosphate; enzyme: Uncharacterized protein (F13D11.3)
8. PG(16:1(9Z)/18:1(9Z)) + CDP-DG(20:0/20:4(5Z,8Z,11Z,14Z)) => Cytidine monophosphate + CL(16:1(9Z)/18:1(9Z)/20:0/20:4(5Z,8Z,11Z,14Z)); enzyme: Probable cardiolipin synthase (CMP-forming) (crls-1)

Linked pathways:
Glycolysis via Dihydroxyacetone phosphate

Proteins:
Probable glycerol-3-phosphate dehydrogenase 2 (gpdh-2, P34517); Probable cardiolipin synthase (CMP-forming) (crls-1, O01916); Uncharacterized protein (F13D11.3, Q19388); CDP-diacylglycerol--glycerol-3-phosphate 3-phosphatidyltransferase (pgs-1, Q9BL79); Phosphatidate cytidylyltransferase (cdgs-1, P53439); Putative 1-acyl-sn-glycerol-3-phosphate acyltransferase acl-1 (acl-1, Q93841); Probable glycerol-3-phosphate acyltransferase, mitochondrial (acl-6, Q22949)

Metabolites:
CDP-DG(16:1(9Z)/18:1(9Z)); CDP-DG(20:0/20:4(5Z,8Z,11Z,14Z)); CL(16:1(9Z)/18:1(9Z)/20:0/20:4(5Z,8Z,11Z,14Z)); Coenzyme A; Cytidine monophosphate; Cytidine triphosphate; Dihydroxyacetone phosphate; Glycerol 3-phosphate; Hydrogen Ion; LPA(16:1(9Z)/0:0); NAD; NADH; Oleoyl-CoA; PA(16:1(9Z)/18:1(9Z)); PG(16:1(9Z)/18:1(9Z)); PGP(16:1(9Z)/18:1(9Z)); Palmitoleyl-CoA; Phosphate; Pyrophosphate; Water

References:
PMID 22409430, PMID 28978773, PMID 26121959, PMID 7906398, PMID 9851916, PMID 24449268